One subsystem of AGORA2 Enterococcus faecium E2883, a genome-scale metabolic model of Enterococcus faecium E2883, version 2.01: 5 reactions and 5 genes.

- D-Glutamate <-> L-glutamate in the cytosol. glutamate racemase (EC 5.1.1.3), encoded by 1138922.3.964.peg.
- 2-Oxoglutarate + L-alanine <-> L-glutamate + Pyruvate in the cytosol. L-Alanine Transaminase (EC 2.6.1.2), encoded by 1138922.3.848.peg.
- ATP + L-glutamate + Ammonium -> ADP + L-glutamine + H+ + phosphate in the cytosol. Glutamine Synthetase (EC 6.3.1.2), encoded by 1138922.3.408_18.peg.
- L-glutamine + H2O -> L-glutamate + Ammonium in the cytosol. glutaminase (EC 1.4.1.13, 1.4.7.1, 3.5.1.2, 3.5.1.38, 4.3.3.6, 6.3.4.2, 6.3.5.2, 6.3.5.4, 6.3.5.5), encoded by 1138922.3.1142.peg.
- L-glutamate + H2O + NADP+ <-> 2-Oxoglutarate + H+ + NADPH + Ammonium in the cytosol. glutamate dehydrogenase (NADP) (EC 1.4.1.4), encoded by 1138922.3.1414_8.peg.

Genes: 1138922.3.848.peg, 1138922.3.408_18.peg, 1138922.3.1414_8.peg, 1138922.3.1142.peg, 1138922.3.964.peg

Subsystem: Glutamate metabolism